KBase model GCF_000010625.1: Glutathione metabolism
Organism: Microcystis aeruginosa NIES-843
4 reactions and 7 genes.
The model file names no subsystems; reactions are grouped by the subsystem or pathway that their identifiers have in BiGG, VMH, KEGG or MetaCyc, so a group may be only a fragment of its pathway.

1. gamma-L-Glutamyl-L-cysteine:glycine ligase (ADP-forming), EC 6.3.2.3
   ATP + Glycine + gamma-Glutamylcysteine -> ADP + Phosphate + GSH + H+  (cytosol)
   Genes: MAE_RS03235

2. glutathione gamma-glutamylaminopeptidase, EC 2.3.2.2, 3.4.19.13
   H2O + GSH <-> L-Glutamate + Cys-Gly  (cytosol)
   Genes: MAE_RS06470

3. L-cysteinylglycine dipeptidase, EC 3.4.11.1, 3.4.11.2, 3.4.11.23
   H2O + Cys-Gly <-> Glycine + L-Cysteine  (cytosol)
   Genes: (MAE_RS08000 and MAE_RS03040) or MAE_RS27100 or MAE_RS07410 or MAE_RS07410

4. glutathione:NADP+ oxidoreductase, EC 1.6.4.2, 1.8.1.7
   NADP + 2 GSH <-> NADPH + H+ + Oxidized glutathione  (cytosol)
   Genes: MAE_RS20065